One subsystem of SRR9220605.asm1 (Gibbons-Lab/2021_microbiome_course_data), a genome-scale metabolic model of an organism or community that the file does not name: 8 reactions and 5 genes.
The model file names no subsystems; reactions are grouped by the subsystem or pathway that their identifiers have in BiGG, VMH, KEGG or MetaCyc, so a group may be only a fragment of its pathway.

- Betaine aldehyde + H2O + NADP+ → Glycine betaine + 2 H+ + NADPH in the cytosol. Betaine-aldehyde dehydrogenase (EC 1.2.1.8), encoded by k141_324_238. Rhea 30067, 30068; KEGG R02566; MetaNetX MNXR96238.
- Creatine cytosol + H2O → Sarcosine + Urea in the cytosol. Creatinase, encoded by k141_216_111.
- O2 + Sarcosine + 5,6,7,8-Tetrahydrofolate → Glycine + Hydrogen peroxide + 5,10-Methylenetetrahydrofolate in the cytosol. Sarcosine oxidase  tetrahydrofolate dependent, encoded by k141_390_58.
- L-Carnitine + NAD+ → 3 dehydrocarnitine + H+ + NADH in the cytosol. Carnitine 3 dehydrogenase, no gene assigned.
- 3 dehydrocarnitine + Succinyl-CoA → 3 dehydrocarnitine coenzyme A + Succinate in the cytosol. 3 oxoacid CoA transferase  Succinyl CoA dehydrocarnitine, no gene assigned.
- CoA + 3 dehydrocarnitine coenzyme A ⇌ Acetyl-CoA + Glycine betaine coenzyme A in the cytosol. Glycine betaine CoA C acetyltransferase, encoded by k141_93_189.
- Glycine betaine coenzyme A + H2O → CoA + Glycine betaine + H+ in the cytosol. Glycine betaine CoA thioesterase, no gene assigned.
- Gamma-glutamyl-gamma-butyraldehyde + H2O + NAD+ ⇌ Gamma-glutamyl-gamma aminobutyric acid + 2 H+ + NADH in the cytosol. Gamma glutamyl gamma aminobutyric acid dehydrogenase, encoded by k141_80_29.

Subsystem: Alternate Carbon and Nitrogen source, Amines and Polyamines Metabolism